DF (cumbof/muODE): UDP-N-acetylmuramoyl-pentapeptide biosynthesis III (meso-diaminopimelate containing)
Organism: an organism or community that the file does not name
8 reactions and 6 genes.

1. Phosphoenolpyruvate:UDP-N-acetyl-D-glucosamine 1-carboxyvinyl-transferase (rxn00461_c0), EC 2.5.1.7
   Phosphoenolpyruvate + UDP-N-acetylglucosamine => Phosphate + UDP-N-acetylglucosamine enolpyruvate  (cytosol)
   Genes: CP102279_1_124

2. UDP-N-acetylmuramate:NADP+ oxidoreductase (rxn02284_c0), EC 1.3.1.98
   H+ + NADH + UDP-N-acetylglucosamine enolpyruvate => NAD + UDP-MurNAc  (cytosol)
   Genes: CP102279_1_149

3. UDP-N-acetylmuramate:L-alanine ligase (ADP-forming) (rxn02286_c0), EC 6.3.2.8
   ATP + L-Alanine + UDP-MurNAc => Phosphate + H+ + ADP + UDP-N-acetylmuramoyl-L-alanine  (cytosol)
   Genes: CP102279_1_2783

4. UDP-N-acetylmuramate:NADP+ oxidoreductase (rxn02285_c0), EC 1.3.1.98
   H+ + NADPH + UDP-N-acetylglucosamine enolpyruvate => NADP + UDP-MurNAc  (cytosol)
   Genes: CP102279_1_149

5. D-AlanineD-Alanine ligase (ADP-forming) (rxn00851_c0), EC 6.3.2.4
   ATP + 2 D-Alanine => Phosphate + H+ + ADP + Ala-Ala  (cytosol)
   Genes: CP102279_1_2585

6. UDP-N-acetylmuramoyl-L-alanyl-D-glutamyl-L-lysine:alanyl-D-alanine ligase (ADP-forming) (rxn03140_c0), EC 6.3.2.10
   ATP + Ala-Ala + UDP-N-acetylmuramoyl-L-alanyl-D-glutamyl-L-lysine => Phosphate + H+ + ADP + UDP-N-acetylmuramoyl-L-alanyl-D-glutamyl-L-lysyl-D-alanyl-D-alanine  (cytosol)
   Genes: CP102279_1_2586

7. UDP-N-acetylmuramoyl-L-alanyl-D-glutamyl-meso-2,6-diaminoheptanedioate:D-alanyl-D-alanine ligase(ADP-forming) (rxn03164_c0), EC 6.3.2.10
   ATP + Ala-Ala + UDP-N-acetylmuramoyl-L-alanyl-D-gamma-glutamyl-meso-2-6-diaminopimelate => Phosphate + H+ + ADP + UDP-N-acetylmuramoyl-L-alanyl-D-glutamyl-6-carboxy-L-lysyl-D-alanyl- D-alanine  (cytosol)
   Genes: CP102279_1_2586

8. UDP-N-acetylmuramoyl-L-alanyl-D-glutamate:(L)-meso-2,6-diaminoheptanedioate gamma-ligase (ADP-forming) (rxn02011_c0), EC 6.3.2.13
   ATP + meso-2,6-Diaminopimelate + UDP-N-acetylmuramoyl-L-alanyl-D-glutamate => Phosphate + H+ + ADP + UDP-N-acetylmuramoyl-L-alanyl-D-gamma-glutamyl-meso-2-6-diaminopimelate  (cytosol)
   Genes: CP102279_1_2148

Genes: CP102279_1_124, CP102279_1_2585, CP102279_1_2148, CP102279_1_149, CP102279_1_2783, CP102279_1_2586